One subsystem of Lactobacillus_reuteri_MM4_1A_ (opencobra/cobratoolbox), a genome-scale metabolic model of Limosilactobacillus reuteri MM4-1A: 13 reactions and 12 genes.

1. 3,4-Dihydroxy-2-butanone-4-phosphate synthase, EC 4.1.99.12
   D-ribulose 5-phosphate(2-) -> 3,4-dihydroxy-2-butanone 4-phosphate + Formate + proton  (cytosol)
   Genes: 548485.3.peg.1222

2. riboflavin synthase, EC 2.5.1.78, 2.5.1.9
   4-(1-D-Ribitylamino)-5-aminouracil + 3,4-dihydroxy-2-butanone 4-phosphate -> 6,7-Dimethyl-8-(1-D-ribityl)lumazine + 2 Water + hydrogenphosphate  (cytosol)
   Genes: 548485.3.peg.1223

3. riboflavin synthase, EC 2.5.1.9
   2 6,7-Dimethyl-8-(1-D-ribityl)lumazine -> 4-(1-D-Ribitylamino)-5-aminouracil + Riboflavin  (cytosol)
   Genes: 548485.3.peg.1221

4. Riboflavin Kinase, EC 2.7.1.26
   ATP + Riboflavin -> ADP + FMN + proton  (cytosol)
   Genes: 548485.3.peg.1090

5. FMN Adenylyltransferase, EC 2.7.7.2
   ATP + FMN + proton -> Flavin adenine dinucleotide oxidized + Diphosphate  (cytosol)
   Genes: 548485.3.peg.1090

6. FMN reductase, EC 1.5.1.-, 1.5.1.38, 1.5.1.39
   FMN + proton + Nicotinamide adenine dinucleotide phosphate - reduced -> Reduced FMN + Nicotinamide adenine dinucleotide phosphate  (cytosol)
   Genes: 548485.3.peg.703

7. Ferroxidase, EC 1.16.3.1
   4 Fe2+ + 4 proton + O2 -> 4 Fe3+ + 2 Water  (cytosol)
   Genes: 548485.3.peg.189 or 548485.3.peg.838

8. GTP cyclohydrolase II
   GTP + 3 Water -> 2,5-Diamino-6-hydroxy-4-(5-phosphoribosylamino)-pyrimidine + Formate + 2 proton + Diphosphate  (cytosol)
   Genes: 548485.3.peg.1222

9. diaminohydroxyphosphoribosylaminopyrimidine deaminase
   2,5-Diamino-6-hydroxy-4-(5-phosphoribosylamino)-pyrimidine + Water + proton -> 5-Amino-6-(5-phosphoribosylamino)uracil + Ammonium  (cytosol)
   Genes: 548485.3.peg.1220

10. 5-amino-6-(5-phosphoribosylamino)uracil reductase, EC 1.1.1.193
   5-Amino-6-(5-phosphoribosylamino)uracil + proton + Nicotinamide adenine dinucleotide phosphate - reduced -> 5-Amino-6-(5-phosphoribitylamino)uracil + Nicotinamide adenine dinucleotide phosphate  (cytosol)
   Genes: 548485.3.peg.1220

11. pyrimidine phosphatase, EC 3.1.3.-, 3.1.3.104
   5-Amino-6-(5-phosphoribitylamino)uracil + Water -> 4-(1-D-Ribitylamino)-5-aminouracil + hydrogenphosphate  (cytosol)

12. GTP diphosphokinase, EC 2.7.6.5
   ATP + GTP -> AMP + Guanosine 3-diphosphate 5-triphosphate + proton  (cytosol)
   Genes: 548485.3.peg.1112 or 548485.3.peg.1857 or 548485.3.peg.283

13. 5-Nucleotidase (dTMP), EC 3.1.3.35, 3.1.3.5, 3.1.3.89
   Water + NMN -> hydrogenphosphate + N-Ribosylnicotinamide  (cytosol)
   Genes: 548485.3.peg.964

Genes: 548485.3.peg.1220, 548485.3.peg.1222, 548485.3.peg.189, 548485.3.peg.838, 548485.3.peg.1090, 548485.3.peg.703, 548485.3.peg.1112, 548485.3.peg.1857, 548485.3.peg.283, 548485.3.peg.964, 548485.3.peg.1223, 548485.3.peg.1221

Subsystem: Vitamin B2 metabolism